428 (emmaatlls/git_repository_emma): Glycine and Serine Metabolism
Organism: an organism or community that the file does not name
11 reactions and 21 genes.
The model file names no subsystems; reactions are grouped by the subsystem or pathway that their identifiers have in BiGG, VMH, KEGG or MetaCyc, so a group may be only a fragment of its pathway.

1. D-serine dehydrogenase
   NADP+ + D-Serine ⇌ 2-Aminomalonate semialdehyde + H+ + NADPH  (cytosol)
   Genes: IHNGAE_00350

2. L-serine dehydrogenase, EC 1.1.1.276
   NADP+ + L-Serine ⇌ 2-Aminomalonate semialdehyde + H+ + NADPH  (cytosol)
   Genes: IHNGAE_00350

3. Phosphoglycerate dehydrogenase, EC 1.1.1.95
   3-Phospho-D-glycerate + NAD+ → 3-Phosphohydroxypyruvate + H+ + NADH  (cytosol)
   Genes: IHNGAE_01268 or IHNGAE_01564 or IHNGAE_02806 or IHNGAE_03160 or IHNGAE_03393

4. Phosphoserine transaminase, EC 2.6.1.52
   3-Phosphohydroxypyruvate + L-Glutamate → 2-Oxoglutarate + O-Phospho-L-serine  (cytosol)
   Genes: IHNGAE_02638

5. Phosphoserine phosphatase (L-serine), EC 3.1.3.3
   H2O + O-Phospho-L-serine → Phosphate + L-Serine  (cytosol)
   Genes: IHNGAE_02318 or (IHNGAE_00176 and IHNGAE_01772)

6. Glycine hydroxymethyltransferase, reversible, EC 2.1.2.1
   L-Serine + 5,6,7,8-Tetrahydrofolate ⇌ Glycine + H2O + 5,10-Methylenetetrahydrofolate  (cytosol)
   Genes: IHNGAE_01283 or IHNGAE_03662

7. Glycine C-acetyltransferase, EC 2.3.1.29, 2.3.1.37
   Acetyl-CoA + Glycine ⇌ L-2-Amino-3-oxobutanoate + CoA  (cytosol)

8. L-serine deaminase, EC 4.3.1.15, 4.3.1.17, 4.3.1.19
   L-Serine → Ammonium + Pyruvate  (cytosol)
   Genes: IHNGAE_00591 or IHNGAE_02191 or IHNGAE_03185 or IHNGAE_04269

9. Sarcosine oxidase, EC 1.5.3.1
   H2O + O2 + Sarcosine → Formaldehyde + Glycine + Hydrogen peroxide  (cytosol)
   Genes: IHNGAE_03373 or IHNGAE_04083 or IHNGAE_04084

10. D-serine deaminase, EC 4.3.1.18
   D-Serine → Ammonium + Pyruvate  (cytosol)
   Genes: IHNGAE_01128

11. S-2-hydroxyglutarate oxidase
   (S)-2-Hydroxyglutarate + O2 → 2-Oxoglutarate + Hydrogen peroxide  (cytosol)
   Genes: IHNGAE_02920

Genes: IHNGAE_00350, IHNGAE_01283, IHNGAE_03662, IHNGAE_01268, IHNGAE_01564, IHNGAE_02806, IHNGAE_03160, IHNGAE_03393, IHNGAE_02638, IHNGAE_02318, IHNGAE_00176, IHNGAE_01772, IHNGAE_03373, IHNGAE_04083, IHNGAE_04084, IHNGAE_01128, IHNGAE_00591, IHNGAE_02191, IHNGAE_03185, IHNGAE_04269, IHNGAE_02920